868_or_mb1_mdr_rdr_dp_mb2_lib_bz_fix (JorgeAEP/JorgeEspejel_MasterThesis): Butanoate metabolism
Organism: an organism or community that the file does not name
10 reactions and 14 genes.
The model file names no subsystems; reactions are grouped by the subsystem or pathway that their identifiers have in BiGG, VMH, KEGG or MetaCyc, so a group may be only a fragment of its pathway.

1. AAAN
   Acetaldehyde + Acetyl-CoA + H+ + Nicotinamide adenine dinucleotide - reduced ⇌ S-acetoin + Coenzyme A + Nicotinamide adenine dinucleotide  (cytosol)

2. 3-HYDROXYBUTYRATE-DEHYDROGENASE-RXN (BDH), EC 1.1.1.30
   (R)-3-Hydroxybutanoate + Nicotinamide adenine dinucleotide ⇌ Acetoacetate + H+ + Nicotinamide adenine dinucleotide - reduced  (cytosol)
   Genes: NCJNGA_03818 or NCJNGA_03836

3. Butanol synthase (BTS), EC 1.1.1.-
   Butanal + H+ + Nicotinamide adenine dinucleotide - reduced ⇌ 1-Butanol + Nicotinamide adenine dinucleotide  (cytosol)
   Genes: NCJNGA_02776 or NCJNGA_03025 or NCJNGA_03266 or NCJNGA_04296 or NCJNGA_04392

4. Butanol synthase (NADPH) (BTS_nadph), EC 1.1.1.-, 1.1.1.1, 1.1.1.188, 1.1.1.2, 1.1.1.21
   Butanal + H+ + Nicotinamide adenine dinucleotide phosphate - reduced → 1-Butanol + Nicotinamide adenine dinucleotide phosphate  (cytosol)

5. HCO3 equilibration reaction (HCO3E), EC 4.2.1.1
   CO2 + H2O ⇌ H+ + Bicarbonate  (cytosol)
   Genes: NCJNGA_01573 or NCJNGA_02537 (can also be spontaneous)

6. T2ECR
   Crotonoyl-CoA + H+ + Nicotinamide adenine dinucleotide phosphate - reduced → Butanoyl-CoA + Nicotinamide adenine dinucleotide phosphate  (cytosol)
   Genes: NCJNGA_03833

7. Acetoin dehydrogenase (ACTD), EC 1.1.1.303
   R Acetoin + Nicotinamide adenine dinucleotide → Diacetyl + H+ + Nicotinamide adenine dinucleotide - reduced  (cytosol)
   Genes: NCJNGA_00074 or NCJNGA_02739 or NCJNGA_03226

8. ACTD_1
   Diacetyl + Nicotinamide adenine dinucleotide - reduced + H+ → R Acetoin + Nicotinamide adenine dinucleotide  (cytosol)
   Genes: NCJNGA_04441

9. Acetoin dehydrogenase (ACTDa)
   R Acetoin + Nicotinamide adenine dinucleotide phosphate → Diacetyl + H+ + Nicotinamide adenine dinucleotide phosphate - reduced  (cytosol)
   Genes: NCJNGA_00074 or NCJNGA_03226

10. SAOR
   Diacetyl + Nicotinamide adenine dinucleotide - reduced + H+ → S-acetoin + Nicotinamide adenine dinucleotide  (cytosol)
   Genes: NCJNGA_04441